One subsystem of AGORA2 Salmonella enterica subsp enterica serovar Enteritidis str 642044 4 1, a genome-scale metabolic model of Salmonella enterica subsp enterica serovar Enteritidis str 642044 4 1, version 2.01: 24 reactions and 19 genes.

reaction | equation | compartment | EC | gene rule | PMID
oxidoreductase | 2-Octaprenyl-3-methyl-6-methoxy-1,4-benzoquinone + NADPH + O2 → H2O + NADP+ + 2-Octaprenyl-3-methyl-5-hydroxy-6-methoxy-1,4-benzoquinone | cytosol | 1.14.13.- | 984218.3.4651_16.peg | -
3-demethylubiquinone-9 3-o-methyltransferase | S-Adenosyl-L-methionine + 2-Octaprenyl-3-methyl-5-hydroxy-6-methoxy-1,4-benzoquinone ⇌ S-Adenosyl-L-homocysteine + Ubiquinone-8 | cytosol | 2.1.1.64 | 984218.3.1494_11.peg or 984218.3.1494_11.peg or 984218.3.462_11.peg or 984218.3.462_11.peg | -
S-adenosylmethione:2-demthylmenaquinone methyltransferase (menaquinone 8) | 2-Demethylmenaquinone 8 + S-Adenosyl-L-methionine ⇌ S-Adenosyl-L-homocysteine + H+ + Menaquinone 8 | cytosol | - | 984218.3.293.peg | -
S-adenosylmethione:2-demthylmenaquinole methyltransferase (menaquinone 8) | 2-Demethylmenaquinol 8 + S-Adenosyl-L-methionine → S-Adenosyl-L-homocysteine + H+ + Menaquinol 8 | cytosol | 2.1.1.163 | - | -
Chorismate pyruvate lyase | chorismate → 4-hydroxybenzoate + Pyruvate | cytosol | 4.1.3.40 | 984218.3.1767_1.peg | -
Hydroxybenzoate octaprenyltransferase | 4-hydroxybenzoate + all-trans-Octaprenyl diphosphate → 3-Octaprenyl-4-hydroxybenzoate + Diphosphate | cytosol | 2.5.1.39 | 984218.3.1766_4.peg | -
Octaprenyl-hydroxybenzoate decarboxylase | 3-Octaprenyl-4-hydroxybenzoate + H+ → 2-Octaprenylphenol + CO2 | cytosol | 4.1.1.- | 984218.3.301_6.peg | -
R04987 | 2-Octaprenylphenol + H+ + NADPH + O2 → 2-Octaprenyl-6-hydroxyphenol + H2O + NADP+ | cytosol | 1.14.13.- | 984218.3.3749.peg | -
2-octaprenyl-6-hydroxyphenol methylase | 2-Octaprenyl-6-hydroxyphenol + S-Adenosyl-L-methionine → 2-Octaprenyl-6-methoxyphenol + S-Adenosyl-L-homocysteine + H+ | cytosol | 2.1.1.222, 2.1.1.64 | 984218.3.1494_11.peg or 984218.3.1494_11.peg or 984218.3.462_11.peg or 984218.3.462_11.peg | -
2-octaprenyl-6-methoxyphenol hydroxylase | 2-Octaprenyl-6-methoxyphenol + O2 → 2-Octaprenyl-6-methoxy-1,4-benzoquinone + H2O | cytosol | 1.14.13.- | 984218.3.3748.peg | -
2-octaprenyl-6-methoxyphenol hydroxylase (anaerobic) | 2-Octaprenyl-6-methoxyphenol + 2 ATP + 3 H2O + NAD+ → 2-Octaprenyl-6-methoxy-1,4-benzoquinol + 2 ADP + 3 H+ + NADH + 2 phosphate | cytosol | 1.14.13.- | - | -
2-Octaprenyl-6-methoxy-benzoquinol methylase | 2-Octaprenyl-6-methoxy-1,4-benzoquinol + S-Adenosyl-L-methionine → 2-Octaprenyl-3-methyl-6-methoxy- 1,4-benzoquinol + S-Adenosyl-L-homocysteine + H+ | cytosol | 2.1.1.201 | - | -
2-Octaprenyl-3-methyl-6-methoxy-1,4-benzoquinol hydroxylase (anaerobic) | 2-Octaprenyl-3-methyl-6-methoxy- 1,4-benzoquinol + 2 ATP + 3 H2O + NAD+ → 2-Octaprenyl-3-methyl-5-hydroxy-6-methoxy-1,4-benzoquinol + 2 ADP + 3 H+ + NADH + 2 phosphate | cytosol | 1.14.13.- | - | -
3-Dimethylubiquinonol 3-methyltransferase | 2-Octaprenyl-3-methyl-5-hydroxy-6-methoxy-1,4-benzoquinol + S-Adenosyl-L-methionine → S-Adenosyl-L-homocysteine + H+ + Ubiquinol-8 | cytosol | 2.1.1.64 | - | -
2-Octaprenylphenol hydroxylase (anaerobic) | 2-Octaprenylphenol + 2 ATP + 3 H2O + NAD+ → 2-Octaprenyl-6-hydroxyphenol + 2 ADP + 3 H+ + NADH + 2 phosphate | cytosol | - | - | -
isochorismate synthase | chorismate ⇌ Isochorismate | cytosol | 5.4.99.6 | 984218.3.427.peg | -
2-succinyl-5-enolpyruvyl-6-hydroxy-3-cyclohexene-1-carboxylic-acid synthase | 2-Oxoglutarate + H+ + Isochorismate → 2-Succinyl-5-enolpyruvyl-6-hydroxy-3-cyclohexene-1-carboxylate + CO2 | cytosol | 2.2.1.9 | 984218.3.428.peg | -
2-succinyl-6-hydroxy-2,4-cyclohexadiene-1-carboxylate synthase | 2-Succinyl-5-enolpyruvyl-6-hydroxy-3-cyclohexene-1-carboxylate → 2-Succinyl-6-hydroxy-2,4-cyclohexadiene-1-carboxylate + Pyruvate | cytosol | 4.2.99.20 | 984218.3.429.peg | -
O-succinylbenzoate-CoA synthase | 2-Succinyl-6-hydroxy-2,4-cyclohexadiene-1-carboxylate → H2O + o-Succinylbenzoate | cytosol | 4.2.1.- | 984218.3.431.peg | -
o-succinylbenzoate-CoA ligase | ATP + CoA + o-Succinylbenzoate → AMP + Diphosphate + O-Succinylbenzoyl-CoA | cytosol | 6.2.1.26 | 984218.3.432.peg | -
1,4-dihydroxy-2-naphthoyl-CoA synthase | H+ + O-Succinylbenzoyl-CoA → 1,4-Dihydroxy-2-naphthoyl-CoA + H2O | cytosol | - | SEEE4441_RS26470 or SEEE4441_RS41355 | -
1,4-dihydroxy-2-naphthoyl-CoA hydrolase | 1,4-Dihydroxy-2-naphthoyl-CoA + H2O → CoA + 1,4-Dihydroxy-2-naphthoate + H+ | cytosol | - | 984218.3.603.peg | -
1,4-dihydroxy-2-naphthoate octaprenyltransferase | 1,4-Dihydroxy-2-naphthoate + all-trans-Octaprenyl diphosphate → 2-Demethylmenaquinone 8 + CO2 + H+ + Diphosphate | cytosol | - | 984218.3.3395.peg | -
naphthoate synthase | O-Succinylbenzoyl-CoA → CoA + 1,4-Dihydroxy-2-naphthoate | cytosol | 4.1.3.36 | 984218.3.430.peg | -

Subsystem: Ubiquinone and other terpenoid-quinone biosynthesis